Folate biosynthesis in Lactobacillus acetotolerans
Subsystem of KBase model GCF_001042405.1, a genome-scale metabolic model of Lactobacillus acetotolerans. It holds 5 reactions and 1 gene.
The model file names no subsystems; reactions are grouped by the subsystem or pathway that their identifiers have in BiGG, VMH, KEGG or MetaCyc, so a group may be only a fragment of its pathway.

- ATP + L-Glutamate + Tetrahydrofolate → ADP + Phosphate + H+ + THF-L-glutamate in the cytosol. Tetrahydrofolate:L-glutamate gamma-ligase (ADP-forming) (EC 6.3.2.17), encoded by LBAT_RS05285.
- 3 H2O + 7,8-Dihydroneopterin 3'-triphosphate → 3 Phosphate + 3 H+ + Dihydroneopterin in the cytosol. 2-Amino-4-hydroxy-6-(erythro-1,2,3-trihydroxypropyl) dihydropteridine triphosphate phosphohydrolase (alkaline optimum) (EC 3.1.3.1), no gene assigned.
- Dihydroneopterin → Glycolaldehyde + 6-hydroxymethyl dihydropterin in the cytosol. 2-amino-4-hydroxy-6-(D-erythro-1,2,3-trihydroxypropyl)-7,8-dihydropteridine glycolaldehyde-lyase (EC 4.1.2.25), no gene assigned.
- ABEE + 6-hydroxymethyl dihydropterin → H2O + Dihydropteroate in the cytosol. 2-amino-4-hydroxy-6-hydroxymethyl-7,8-dihydropteridine:4-aminobenzoate 2-amino-4-hydroxydihydropteridine-6-methenyltransferase (EC 2.5.1.15), no gene assigned.
- ATP + L-Glutamate + Dihydropteroate → ADP + Phosphate + H+ + Dihydrofolate in the cytosol. 7,8-dihydropteroate:L-glutamate ligase (ADP-forming) (EC 6.3.2.12, 6.3.2.17), encoded by LBAT_RS05285.